Fatty acid biosynthesis in Latilactobacillus sakei
Subsystem of Lactobacillus sakei strain LK-145 (Tjmoutinho/Lactobacillus), a genome-scale metabolic model of Latilactobacillus sakei. It holds 18 reactions and 4 genes.
The model file names no subsystems; reactions are grouped by the subsystem or pathway that their identifiers have in BiGG, VMH, KEGG or MetaCyc, so a group may be only a fragment of its pathway.

1. Dodecanoyl-[acyl-carrier protein]:malonyl-CoA C-acyltransferase(decarboxylating, oxoacyl- and enoyl-reducing), EC 1.3.1.9, 2.3.1.86
   NADH + 2 H+ + (2E)-Dodecenoyl-[acp] -> NAD + Dodecanoyl-ACP  (cytosol)
   Genes: 1599__SBML_DOT>SBML_DOT__peg_._1107

2. dodecanoyl-[acyl-carrier-protein]:malonyl-[acyl-carrier-protein] C-acyltransferase (decarboxylating), EC 2.3.1.179, 2.3.1.180, 2.3.1.41
   Dodecanoyl-ACP + Malonyl-acyl-carrierprotein- -> CO2 + 3-oxotetradecanoyl-acp + ACP  (cytosol)
   Genes: 1599__SBML_DOT>SBML_DOT__peg_._1113 and 1599__SBML_DOT>SBML_DOT__peg_._1117

3. [Acyl-carrier-protein] acetyltransferase
   CoA + H+ + hexadecanoyl-acp <-> Palmitoyl-CoA + ACP  (cytosol)
   Genes: 1599__SBML_DOT>SBML_DOT__peg_._1115

4. Malonyl-CoA:[acyl-carrier-protein] S-malonyltransferase, EC 2.3.1.39, 2.3.1.85, 2.3.1.86
   H+ + Malonyl-CoA + ACP <-> CoA + Malonyl-acyl-carrierprotein-  (cytosol)
   Genes: 1599__SBML_DOT>SBML_DOT__peg_._1115

5. butyryl-[acyl-carrier protein]:malonyl-[acyl-carrier-protein] C-acyltransferase (decarboxylating), EC 2.3.1.179, 2.3.1.180, 2.3.1.41
   Butyryl-ACP + Malonyl-acyl-carrierprotein- -> CO2 + 3-Oxohexanoyl-[acp] + ACP  (cytosol)
   Genes: 1599__SBML_DOT>SBML_DOT__peg_._1113 and 1599__SBML_DOT>SBML_DOT__peg_._1117

6. acetyl-CoA:[acyl-carrier-protein] S-acetyltransferase, EC 2.3.1.179, 2.3.1.180, 2.3.1.38
   Acetyl-CoA + ACP <-> CoA + Acetyl-ACP  (cytosol)
   Genes: 1599__SBML_DOT>SBML_DOT__peg_._1113 and 1599__SBML_DOT>SBML_DOT__peg_._1117

7. Acyl-[acyl-carrier-protein]:malonyl-[acyl-carrier-protein] C-acyltransferase (decarboxylating), EC 2.3.1.179, 2.3.1.180, 2.3.1.41
   Malonyl-acyl-carrierprotein- + Acetyl-ACP -> CO2 + Acetoacetyl-ACP + ACP  (cytosol)
   Genes: 1599__SBML_DOT>SBML_DOT__peg_._1113 and 1599__SBML_DOT>SBML_DOT__peg_._1117

8. hexanoyl-[acyl-carrier protein]:malonyl-[acyl-carrier-protein] C-acyltransferase (decarboxylating), EC 2.3.1.179, 2.3.1.180, 2.3.1.41
   H+ + Hexanoyl-ACP + Malonyl-acyl-carrierprotein- -> CO2 + 3-oxooctanoyl-acp + ACP  (cytosol)
   Genes: 1599__SBML_DOT>SBML_DOT__peg_._1113 and 1599__SBML_DOT>SBML_DOT__peg_._1117

9. Decanoyl-[acyl-carrier protein]:malonyl-[acyl-carrier-protein] C-acyltransferase (decarboxylating), EC 2.3.1.179, 2.3.1.180, 2.3.1.41
   Decanoyl-ACP + Malonyl-acyl-carrierprotein- -> CO2 + 3-oxododecanoyl-acp + ACP  (cytosol)
   Genes: 1599__SBML_DOT>SBML_DOT__peg_._1113 and 1599__SBML_DOT>SBML_DOT__peg_._1117

10. Tetradecanoyl-[acyl-carrier protein]:malonyl-[acyl-carrier-protein] C-acyltransferase (decarboxylating), EC 2.3.1.179, 2.3.1.180, 2.3.1.41
   Myristoyl-ACP + Malonyl-acyl-carrierprotein- -> CO2 + 3-oxohexadecanoyl-acp + ACP  (cytosol)
   Genes: 1599__SBML_DOT>SBML_DOT__peg_._1113 and 1599__SBML_DOT>SBML_DOT__peg_._1117

11. Octanoyl-[acyl-carrier protein]:malonyl-[acyl-carrier-protein] C-acyltransferase (decarboxylating), EC 2.3.1.179, 2.3.1.180, 2.3.1.41
   Octanoyl-ACP + Malonyl-acyl-carrierprotein- -> CO2 + 3-oxodecanoyl-acp + ACP  (cytosol)
   Genes: 1599__SBML_DOT>SBML_DOT__peg_._1113 and 1599__SBML_DOT>SBML_DOT__peg_._1117

12. Decanoyl-[acyl-carrier protein]:malonyl-CoA C-acyltransferase(decarboxylating, oxoacyl- and enoyl-reducing), EC 1.3.1.9, 2.3.1.86
   NADH + 2 H+ + (2E)-Decenoyl-[acp] -> NAD + Decanoyl-ACP  (cytosol)
   Genes: 1599__SBML_DOT>SBML_DOT__peg_._1107

13. Butyryl-[acyl-carrier protein]:malonyl-CoA C-acyltransferase(decarboxylating, oxoacyl- and enoyl-reducing), EC 1.3.1.9, 2.3.1.86
   NADH + 2 H+ + But-2-enoyl-[acyl-carrier protein] -> NAD + Butyryl-ACP  (cytosol)
   Genes: 1599__SBML_DOT>SBML_DOT__peg_._1107

14. rxn07579, EC 1.3.1.-, 1.3.1.9
   NADH + H+ + (2E)-Octadecenoyl-[acp] <-> NAD + Stearoyl-[acyl-carrier protein]  (cytosol)
   Genes: 1599__SBML_DOT>SBML_DOT__peg_._1107

15. Octanoyl-[acyl-carrier protein]:malonyl-CoA C-acyltransferase(decarboxylating, oxoacyl- and enoyl-reducing), EC 1.3.1.9, 2.3.1.86
   NADH + H+ + (2E)-Octenoyl-[acp] -> NAD + Octanoyl-ACP  (cytosol)
   Genes: 1599__SBML_DOT>SBML_DOT__peg_._1107

16. Hexadecanoyl-[acyl-carrier protein]:malonyl-CoA C-acyltransferase(decarboxylating, oxoacyl- and enoyl-reducing), EC 1.3.1.9, 2.3.1.86
   NADH + H+ + (2E)-Hexadecenoyl-[acp] -> NAD + hexadecanoyl-acp  (cytosol)
   Genes: 1599__SBML_DOT>SBML_DOT__peg_._1107

17. Tetradecanoyl-[acyl-carrier protein]:malonyl-CoA C-acyltransferase(decarboxylating, oxoacyl- and enoyl-reducing), EC 1.3.1.9, 2.3.1.86
   NADH + 2 H+ + (2E)-Tetradecenoyl-[acp] -> NAD + Myristoyl-ACP  (cytosol)
   Genes: 1599__SBML_DOT>SBML_DOT__peg_._1107

18. Hexanoyl-[acyl-carrier protein]:malonyl-CoA C-acyltransferase(decarboxylating, oxoacyl- and enoyl-reducing), EC 1.3.1.9, 2.3.1.86
   NADH + H+ + (2E)-Hexenoyl-[acp] -> NAD + Hexanoyl-ACP  (cytosol)
   Genes: 1599__SBML_DOT>SBML_DOT__peg_._1107